Bekaert2010_macaque_inferred_metabolic_network (BioModels MODEL1008120001): Transport reactions (part 1 of 4)
Organism: Macaca mulatta
235 reactions.

- Cholesterol_C27H46O [lysosome] <=> Cholesterol_C27H46O [mitochondria]. cholesterol intracellular transport, no gene assigned.
- L-Tryptophan_C11H12N2O2 [extraorganism] + 3,4-Dihydroxy-L-phenylalanine [extraorganism] + L-Tyrosine_C9H11NO3 [extraorganism] + L-Phenylalanine_C9H11NO2 [extraorganism] <=> 3,4-Dihydroxy-L-phenylalanine [cytosol] + L-Tyrosine_C9H11NO3 [cytosol] + L-Tryptophan_C11H12N2O2 [cytosol] + L-Phenylalanine_C9H11NO2 [cytosol]. ISO_351, no gene assigned.
- L-Leucine_C6H13NO2 [extraorganism] + L-Cysteine_C3H7NO2S [extraorganism] + L-Methionine_C5H11NO2S [extraorganism] + L-Valine_C5H11NO2 [extraorganism] + L-Isoleucine_C6H13NO2 [extraorganism] + L-Phenylalanine_C9H11NO2 [extraorganism] <=> L-Cysteine_C3H7NO2S [cytosol] + L-Valine_C5H11NO2 [cytosol] + L-Isoleucine_C6H13NO2 [cytosol] + L-Methionine_C5H11NO2S [cytosol] + L-Leucine_C6H13NO2 [cytosol] + L-Phenylalanine_C9H11NO2 [cytosol]. ISO_779, no gene assigned.
- L-Cystine_C6H12N2O4S2 [extraorganism] + L-Lysine_C6H15N2O2 [cytosol] + L-Cysteine_C3H7NO2S [cytosol] + L-Leucine_C6H13NO2 [extraorganism] + L-Methionine_C5H11NO2S [extraorganism] + Sodium_Na [extraorganism] + 16 H2O_H2O [extraorganism] + L-Arginine_C6H15N4O2 [extraorganism] + Glycine_C2H5NO2 [extraorganism] + L-Glutamate_C5H8NO4 [cytosol] + L-Leucine_C6H13NO2 [cytosol] + starch, structure 1 (1,6-{7[1,4-Glc], 4[1,4-Glc]})_C66H112O56 [extraorganism] + glycogen, structure 2 (glycogenin-1,6-{7[1,4-Glc], 4[1,4-Glc]})_C66H111O56X [extraorganism] => Glycine_C2H5NO2 [cytosol] + L-Leucine_C6H13NO2 [extraorganism] + L-Cysteine_C3H7NO2S [extraorganism] + L-Cystine_C6H12N2O4S2 [cytosol] + 16 D-Glucose_C6H12O6 [extraorganism] + Sodium_Na [cytosol] + L-Lysine_C6H15N2O2 [extraorganism] + L-Arginine_C6H15N4O2 [cytosol] + starch, structure 2 (1,6-{2[1,4-Glc], [1,4-Glc]})_C18H32O16 [extraorganism] + L-Methionine_C5H11NO2S [cytosol] + L-Leucine_C6H13NO2 [cytosol] + L-Glutamate_C5H8NO4 [extraorganism] + glycogen, structure 4 (glycogenin-1,6-{2[1,4-Glc], [1,4-Glc]})_C18H31O16X [extraorganism]. ISO_784 (EC 3.2.1.1), no gene assigned.
- 2 Ornithine_C5H13N2O2 [mitochondria] + L-Lysine_C6H15N2O2 [cytosol] + L-Citrulline_C6H13N3O3 [cytosol] + L-Arginine_C6H15N4O2 [cytosol] + L-Citrulline_C6H13N3O3 [mitochondria] + 2 H+_H [mitochondria] + 2 H+_H [cytosol] <=> L-Lysine_C6H15N2O2 [mitochondria] + L-Citrulline_C6H13N3O3 [cytosol] + L-Arginine_C6H15N4O2 [mitochondria] + 2 Ornithine_C5H13N2O2 [cytosol] + L-Citrulline_C6H13N3O3 [mitochondria] + 2 H+_H [cytosol] + 2 H+_H [mitochondria]. ISO_245, no gene assigned.
- H2O_H2O [mitochondria] + L-Arginine_C6H15N4O2 [mitochondria] + Progesterone_C21H30O2 [cytosol] + H+_H [cytosol] + Nicotinamide adenine dinucleotide phosphate - reduced_C21H26N7O17P3 [cytosol] => Ornithine_C5H13N2O2 [mitochondria] + 20alpha-Hydroxyprogesterone [cytosol] + Nicotinamide adenine dinucleotide phosphate_C21H25N7O17P3 [cytosol] + Urea_CH4N2O [mitochondria]. ISO_896 (EC 3.5.3.1), no gene assigned.
- Phosphatidylcholine (homo sapiens)_C8H18NO4PFULLRCO2FULLR2CO2 [cytosol] + H2O_H2O [cytosol] + ATP_C10H12N5O13P3 [cytosol] <=> ADP_C10H12N5O10P2 [cytosol] + Phosphate_HO4P [cytosol] + Phosphatidylcholine (homo sapiens)_C8H18NO4PFULLRCO2FULLR2CO2 [extraorganism] + H+_H [cytosol]. phosphatidylcholine transporter, no gene assigned.
- ADP_C10H12N5O10P2 [cytosol] + ATP_C10H12N5O13P3 [mitochondria] => ATP_C10H12N5O13P3 [cytosol] + ADP_C10H12N5O10P2 [mitochondria]. ADP/ATP transporter, mitochondrial, no gene assigned.
- 9 dUDP_C9H11N2O11P2 [mitochondria] + 8 dTDP_C10H13N2O11P2 [mitochondria] + 7 dUTP_C9H11N2O14P3 [cytosol] + 6 dADP_C10H12N5O9P2 [cytosol] + 6 dUDP_C9H11N2O11P2 [cytosol] + 7 dTTP_C10H13N2O14P3 [cytosol] + 9 ADP_C10H12N5O10P2 [mitochondria] + 7 dATP_C10H12N5O12P3 [cytosol] + 6 dTDP_C10H13N2O11P2 [cytosol] + 9 dGDP_C10H12N5O10P2 [mitochondria] + 7 dGTP_C10H12N5O13P3 [cytosol] + 10 ATP_C10H12N5O13P3 [mitochondria] + 9 dCDP_C9H12N3O10P2 [mitochondria] + 6 dCDP_C9H12N3O10P2 [cytosol] + 9 dADP_C10H12N5O9P2 [mitochondria] + 5 dGDP_C10H12N5O10P2 [cytosol] + 6 dCTP_C9H12N3O13P3 [cytosol] => 6 dUDP_C9H11N2O11P2 [mitochondria] + 6 dCTP_C9H12N3O13P3 [mitochondria] + 6 dTDP_C10H13N2O11P2 [mitochondria] + 7 dTTP_C10H13N2O14P3 [mitochondria] + 7 dATP_C10H12N5O12P3 [mitochondria] + 10 ATP_C10H12N5O13P3 [cytosol] + 9 dADP_C10H12N5O9P2 [cytosol] + 9 dUDP_C9H11N2O11P2 [cytosol] + 8 dTDP_C10H13N2O11P2 [cytosol] + 5 dGDP_C10H12N5O10P2 [mitochondria] + 9 ADP_C10H12N5O10P2 [cytosol] + 7 dGTP_C10H12N5O13P3 [mitochondria] + 7 dUTP_C9H11N2O14P3 [mitochondria] + 6 dCDP_C9H12N3O10P2 [mitochondria] + 9 dCDP_C9H12N3O10P2 [cytosol] + 6 dADP_C10H12N5O9P2 [mitochondria] + 9 dGDP_C10H12N5O10P2 [cytosol]. ISO_469, no gene assigned.
- dIDP_C10H11N4O10P2 [cytosol] + dIDP_C10H11N4O10P2 [nucleus] + GDP_C10H12N5O11P2 [nucleus] + IDP_C10H11N4O11P2 [nucleus] + GDP_C10H12N5O11P2 [cytosol] + 10 ATP_C10H12N5O13P3 [cytosol] + dADP_C10H12N5O9P2 [cytosol] + dUDP_C9H11N2O11P2 [cytosol] + dTDP_C10H13N2O11P2 [cytosol] + CDP_C9H12N3O11P2 [nucleus] + UDP_C9H11N2O12P2 [nucleus] + dADP_C10H12N5O9P2 [nucleus] + dCDP_C9H12N3O10P2 [nucleus] + dUDP_C9H11N2O11P2 [nucleus] + IDP_C10H11N4O11P2 [cytosol] + UDP_C9H11N2O12P2 [cytosol] + dTDP_C10H13N2O11P2 [nucleus] + 10 ATP_C10H12N5O13P3 [nucleus] + dCDP_C9H12N3O10P2 [cytosol] + dGDP_C10H12N5O10P2 [nucleus] + dGDP_C10H12N5O10P2 [cytosol] + CDP_C9H12N3O11P2 [cytosol] <=> dGTP_C10H12N5O13P3 [nucleus] + dUTP_C9H11N2O14P3 [cytosol] + ITP_C10H11N4O14P3 [nucleus] + CTP_C9H12N3O14P3 [nucleus] + dTTP_C10H13N2O14P3 [cytosol] + UTP_C9H11N2O15P3 [nucleus] + dATP_C10H12N5O12P3 [cytosol] + dTTP_C10H13N2O14P3 [nucleus] + dCTP_C9H12N3O13P3 [nucleus] + dATP_C10H12N5O12P3 [nucleus] + 10 ADP_C10H12N5O10P2 [cytosol] + GTP_C10H12N5O14P3 [cytosol] + dGTP_C10H12N5O13P3 [cytosol] + 10 ADP_C10H12N5O10P2 [nucleus] + dITP_C10H11N4O13P3 [cytosol] + dUTP_C9H11N2O14P3 [nucleus] + GTP_C10H12N5O14P3 [nucleus] + dCTP_C9H12N3O13P3 [cytosol] + dITP_C10H11N4O13P3 [nucleus] + CTP_C9H12N3O14P3 [cytosol] + UTP_C9H11N2O15P3 [cytosol] + ITP_C10H11N4O14P3 [cytosol]. ISO_33 (EC 2.7.4.6), no gene assigned.
- diacylglycerol (homo sapiens)_C3H6OFULLRCO2FULLR2CO2 [cytosol] + ATP_C10H12N5O13P3 [cytosol] + diacylglycerol (homo sapiens)_C3H6OFULLRCO2FULLR2CO2 [nucleus] + ATP_C10H12N5O13P3 [nucleus] <=> phosphatidic acid (homo sapiens)_C3H5O4PFULLRCO2FULLR2CO2 [nucleus] + H+_H [nucleus] + phosphatidic acid (homo sapiens)_C3H5O4PFULLRCO2FULLR2CO2 [cytosol] + ADP_C10H12N5O10P2 [cytosol] + ADP_C10H12N5O10P2 [nucleus] + H+_H [cytosol]. ISO_645 (EC 2.7.1.107), no gene assigned.
- 6 CMP_C9H12N3O8P [cytosol] + 7 CMP_C9H12N3O8P [nucleus] + 3 dGTP_C10H12N5O13P3 [nucleus] + 7 UMP_C9H11N2O9P [cytosol] + 3 CTP_C9H12N3O14P3 [nucleus] + 3 ATP_C10H12N5O13P3 [cytosol] + 3 UTP_C9H11N2O15P3 [nucleus] + 3 dATP_C10H12N5O12P3 [cytosol] + 3 dCTP_C9H12N3O13P3 [nucleus] + 3 dATP_C10H12N5O12P3 [nucleus] + GTP_C10H12N5O14P3 [cytosol] + 3 dGTP_C10H12N5O13P3 [cytosol] + 3 ATP_C10H12N5O13P3 [nucleus] + 7 UMP_C9H11N2O9P [nucleus] + 3 GTP_C10H12N5O14P3 [nucleus] + 7 dCMP_C9H12N3O7P [nucleus] + 3 dCTP_C9H12N3O13P3 [cytosol] + 6 dCMP_C9H12N3O7P [cytosol] + 3 UTP_C9H11N2O15P3 [cytosol] + 3 CTP_C9H12N3O14P3 [cytosol] <=> 3 GDP_C10H12N5O11P2 [nucleus] + GDP_C10H12N5O11P2 [cytosol] + 3 dADP_C10H12N5O9P2 [cytosol] + 10 CDP_C9H12N3O11P2 [nucleus] + 10 UDP_C9H11N2O12P2 [nucleus] + 3 dADP_C10H12N5O9P2 [nucleus] + 3 ADP_C10H12N5O10P2 [cytosol] + 10 dCDP_C9H12N3O10P2 [nucleus] + 3 ADP_C10H12N5O10P2 [nucleus] + 10 UDP_C9H11N2O12P2 [cytosol] + 9 dCDP_C9H12N3O10P2 [cytosol] + 3 dGDP_C10H12N5O10P2 [nucleus] + 3 dGDP_C10H12N5O10P2 [cytosol] + 9 CDP_C9H12N3O11P2 [cytosol]. ISO_731 (EC 2.7.4.14), no gene assigned.
- Acetone_C3H6O [extraorganism] + Acetoacetate_C4H5O3 [extraorganism] + 2-Hydroxybutyrate [extraorganism] + 6 H+_H [extraorganism] + L-Lactate_C3H5O3 [extraorganism] + D-Lactate_C3H5O3 [extraorganism] + Pyruvate_C3H3O3 [cytosol] + Pyruvate_C3H3O3 [extraorganism] + H+_H [cytosol] <=> 2-Hydroxybutyrate [cytosol] + Acetone_C3H6O [cytosol] + Pyruvate_C3H3O3 [cytosol] + H+_H [peroxisome] + L-Lactate_C3H5O3 [cytosol] + Acetoacetate_C4H5O3 [cytosol] + D-Lactate_C3H5O3 [cytosol] + 6 H+_H [cytosol] + Pyruvate_C3H3O3 [peroxisome]. ISO_783, no gene assigned.
- Acetone_C3H6O [extraorganism] + 5 H+_H [extraorganism] + L-Lactate_C3H5O3 [extraorganism] + D-Lactate_C3H5O3 [extraorganism] + 2-Hydroxybutyrate [extraorganism] + Pyruvate_C3H3O3 [extraorganism] <=> 2-Hydroxybutyrate [cytosol] + Acetone_C3H6O [cytosol] + Pyruvate_C3H3O3 [cytosol] + L-Lactate_C3H5O3 [cytosol] + D-Lactate_C3H5O3 [cytosol] + 5 H+_H [cytosol]. ISO_605, no gene assigned.
- Acetone_C3H6O [extraorganism] + 8 H+_H [extraorganism] + L-Lactate_C3H5O3 [extraorganism] + D-Lactate_C3H5O3 [extraorganism] + Biotin_C10H15N2O3S [extraorganism] + Acetone_C3H6O [cytosol] + 2 Pyruvate_C3H3O3 [cytosol] + Biotin_C10H15N2O3S [cytosol] + Acetoacetate_C4H5O3 [extraorganism] + 2-Hydroxybutyrate [extraorganism] + Butyrate (n-C4:0)_C4H7O2 [cytosol] + L-Lactate_C3H5O3 [cytosol] + Acetoacetate_C4H5O3 [cytosol] + Pyruvate_C3H3O3 [extraorganism] + D-Lactate_C3H5O3 [cytosol] + Butyrate (n-C4:0)_C4H7O2 [extraorganism] + 8 H+_H [cytosol] <=> 2-Hydroxybutyrate [cytosol] + Acetoacetate_C4H5O3 [mitochondria] + Acetone_C3H6O [cytosol] + Pyruvate_C3H3O3 [cytosol] + Butyrate (n-C4:0)_C4H7O2 [mitochondria] + Biotin_C10H15N2O3S [mitochondria] + Biotin_C10H15N2O3S [cytosol] + D-Lactate_C3H5O3 [mitochondria] + Butyrate (n-C4:0)_C4H7O2 [cytosol] + H+_H [peroxisome] + L-Lactate_C3H5O3 [cytosol] + Acetone_C3H6O [mitochondria] + Acetoacetate_C4H5O3 [cytosol] + Pyruvate_C3H3O3 [mitochondria] + L-Lactate_C3H5O3 [mitochondria] + D-Lactate_C3H5O3 [cytosol] + 8 H+_H [cytosol] + 7 H+_H [mitochondria] + Pyruvate_C3H3O3 [peroxisome]. ISO_676, no gene assigned.
- Apocarboxylase (Lys residue)_C6H13N2OX [cytosol] + ATP_C10H12N5O13P3 [cytosol] + Biotin_C10H15N2O3S [mitochondria] + Biotinyl-5'-AMP_C20H27N7O9PS [mitochondria] + Biotin_C10H15N2O3S [cytosol] + ATP_C10H12N5O13P3 [mitochondria] + Biotinyl-5'-AMP_C20H27N7O9PS [cytosol] + H+_H [mitochondria] + H+_H [cytosol] + Apocarboxylase (Lys residue)_C6H13N2OX [mitochondria] => AMP_C10H12N5O7P [mitochondria] + Holocarboxylase (biotin covalent bound to Lys residue of apoC)_C16H27N4O3SX [cytosol] + Biotinyl-5'-AMP_C20H27N7O9PS [mitochondria] + Holocarboxylase (biotin covalent bound to Lys residue of apoC)_C16H27N4O3SX [mitochondria] + Diphosphate_HO7P2 [mitochondria] + AMP_C10H12N5O7P [cytosol] + Biotinyl-5'-AMP_C20H27N7O9PS [cytosol] + H+_H [cytosol] + H+_H [mitochondria] + Diphosphate_HO7P2 [cytosol]. ISO_703 (EC 6.3.4.15), no gene assigned.
- D-Proline_C5H9NO2 [extraorganism] + D-Alanine_C3H7NO2 [extraorganism] + 6 H+_H [extraorganism] + L-Alanine_C3H7NO2 [lysosome] + L-Alanine_C3H7NO2 [extraorganism] + 6 H+_H [lysosome] + L-Proline_C5H9NO2 [extraorganism] + L-Proline_C5H9NO2 [lysosome] + Glycine_C2H5NO2 [extraorganism] + 4-Aminobutanoate [lysosome] + 4-Aminobutanoate [extraorganism] + D-Alanine_C3H7NO2 [lysosome] + Glycine_C2H5NO2 [lysosome] + D-Proline_C5H9NO2 [lysosome] <=> 2 4-Aminobutanoate [cytosol] + 2 Glycine_C2H5NO2 [cytosol] + 2 D-Proline_C5H9NO2 [cytosol] + 2 L-Alanine_C3H7NO2 [cytosol] + 2 L-Proline_C5H9NO2 [cytosol] + 2 D-Alanine_C3H7NO2 [cytosol] + 12 H+_H [cytosol]. ISO_452, no gene assigned.
- 4-Aminobutanoate [extraorganism] + 2 Sodium_Na [extraorganism] <=> 4-Aminobutanoate [cytosol] + 2 Sodium_Na [cytosol]. _4-aminobutyrate reversible transport in via sodium symport (1:2), no gene assigned.
- 4 Sodium_Na [extraorganism] + 4-Aminobutanoate [extraorganism] + Glycine betaine_C5H11NO2 [extraorganism] <=> 4-Aminobutanoate [cytosol] + 4 Sodium_Na [cytosol] + Glycine betaine_C5H11NO2 [cytosol]. ISO_332, no gene assigned.
- 3 4-Aminobutanoate [cytosol] + 3 Glycine_C2H5NO2 [cytosol] + 3 ATP_C10H12N5O13P3 [cytosol] + 3 H2O_H2O [cytosol] + 3 beta-Alanine_C3H7NO2 [cytosol] => 3 beta-Alanine_C3H7NO2 [extraorganism] + 3 Phosphate_HO4P [cytosol] + 3 Glycine_C2H5NO2 [extraorganism] + 3 ADP_C10H12N5O10P2 [cytosol] + 3 4-Aminobutanoate [extraorganism] + 3 H+_H [cytosol]. ISO_231, no gene assigned.
- L-Arginine_C6H15N4O2 [extraorganism] + Glycine_C2H5NO2 [extraorganism] + L-Lysine_C6H15N2O2 [extraorganism] + L-Tryptophan_C11H12N2O2 [extraorganism] + L-Histidine_C6H9N3O2 [extraorganism] + L-Threonine_C4H9NO3 [extraorganism] + L-Glutamine_C5H10N2O3 [extraorganism] + L-Leucine_C6H13NO2 [extraorganism] + L-Tyrosine_C9H11NO3 [extraorganism] + L-Alanine_C3H7NO2 [extraorganism] + L-Cysteine_C3H7NO2S [extraorganism] + L-Serine_C3H7NO3 [extraorganism] + L-Asparagine_C4H8N2O3 [extraorganism] + L-Methionine_C5H11NO2S [extraorganism] + L-Phenylalanine_C9H11NO2 [extraorganism] + L-Valine_C5H11NO2 [extraorganism] + 17 Sodium_Na [extraorganism] + L-Isoleucine_C6H13NO2 [extraorganism] => L-Asparagine_C4H8N2O3 [cytosol] + L-Arginine_C6H15N4O2 [cytosol] + L-Lysine_C6H15N2O2 [cytosol] + Glycine_C2H5NO2 [cytosol] + L-Cysteine_C3H7NO2S [cytosol] + L-Serine_C3H7NO3 [cytosol] + L-Tyrosine_C9H11NO3 [cytosol] + L-Methionine_C5H11NO2S [cytosol] + L-Leucine_C6H13NO2 [cytosol] + L-Threonine_C4H9NO3 [cytosol] + L-Valine_C5H11NO2 [cytosol] + L-Alanine_C3H7NO2 [cytosol] + L-Isoleucine_C6H13NO2 [cytosol] + L-Glutamine_C5H10N2O3 [cytosol] + L-Phenylalanine_C9H11NO2 [cytosol] + L-Tryptophan_C11H12N2O2 [cytosol] + L-Histidine_C6H9N3O2 [cytosol] + 17 Sodium_Na [cytosol]. ISO_168, no gene assigned.
- Reduced glutathione_C10H16N3O6S [cytosol] + L-Alanine_C3H7NO2 [cytosol] => Cys-Gly_C5H10N2O3S [extraorganism] + 5-L-Glutamyl-L-alanine [extraorganism]. g-glutamyltransferase (e) (EC 2.3.2.2), no gene assigned.
- Cys-Gly_C5H10N2O3S [cytosol] + H2O_H2O [extraorganism] + H2O_H2O [cytosol] + Cys-Gly_C5H10N2O3S [extraorganism] => Glycine_C2H5NO2 [cytosol] + L-Cysteine_C3H7NO2S [cytosol] + L-Cysteine_C3H7NO2S [extraorganism] + Glycine_C2H5NO2 [extraorganism]. ISO_768 (EC 3.4.11.2), no gene assigned.
- 5 L-Cysteine_C3H7NO2S [cytosol] + 5 L-Serine_C3H7NO3 [cytosol] + 5 L-Alanine_C3H7NO2 [extraorganism] + 5 L-Cysteine_C3H7NO2S [extraorganism] + 5 L-Glutamine_C5H10N2O3 [cytosol] + 5 L-Asparagine_C4H8N2O3 [extraorganism] + 30 Sodium_Na [extraorganism] + 5 L-Asparagine_C4H8N2O3 [cytosol] + 5 L-Threonine_C4H9NO3 [extraorganism] + 5 L-Threonine_C4H9NO3 [cytosol] + 5 L-Glutamine_C5H10N2O3 [extraorganism] + 5 L-Alanine_C3H7NO2 [cytosol] + 5 L-Serine_C3H7NO3 [extraorganism] => 5 L-Cysteine_C3H7NO2S [cytosol] + 5 L-Serine_C3H7NO3 [cytosol] + 5 L-Alanine_C3H7NO2 [extraorganism] + 5 L-Cysteine_C3H7NO2S [extraorganism] + 5 L-Glutamine_C5H10N2O3 [cytosol] + 5 L-Asparagine_C4H8N2O3 [extraorganism] + 30 Sodium_Na [cytosol] + 5 L-Asparagine_C4H8N2O3 [cytosol] + 5 L-Threonine_C4H9NO3 [extraorganism] + 5 L-Threonine_C4H9NO3 [cytosol] + 5 L-Glutamine_C5H10N2O3 [extraorganism] + 5 L-Serine_C3H7NO3 [extraorganism] + 5 L-Alanine_C3H7NO2 [cytosol]. ISO_273, no gene assigned.
- L-Histidine_C6H9N3O2 [extraorganism] + L-Alanine_C3H7NO2 [extraorganism] + L-Asparagine_C4H8N2O3 [extraorganism] + 8 Sodium_Na [extraorganism] + L-Glutamine_C5H10N2O3 [extraorganism] + 4 H+_H [cytosol] <=> 4 H+_H [extraorganism] + L-Glutamine_C5H10N2O3 [cytosol] + L-Histidine_C6H9N3O2 [cytosol] + 8 Sodium_Na [cytosol] + L-Asparagine_C4H8N2O3 [cytosol] + L-Alanine_C3H7NO2 [cytosol]. ISO_899, no gene assigned.
- L-Alanine_C3H7NO2 [extraorganism] + L-Asparagine_C4H8N2O3 [extraorganism] + 8 Sodium_Na [extraorganism] + L-Glutamine_C5H10N2O3 [extraorganism] + L-Serine_C3H7NO3 [extraorganism] + 4 H+_H [cytosol] <=> 4 H+_H [extraorganism] + L-Serine_C3H7NO3 [cytosol] + L-Glutamine_C5H10N2O3 [cytosol] + 8 Sodium_Na [cytosol] + L-Asparagine_C4H8N2O3 [cytosol] + L-Alanine_C3H7NO2 [cytosol]. ISO_44, no gene assigned.
- 2 D-Alanine_C3H7NO2 [extraorganism] + 2 D-Serine_C3H7NO3 [extraorganism] + 5 Glycine_C2H5NO2 [cytosol] + L-Cysteine_C3H7NO2S [cytosol] + 2 L-Alanine_C3H7NO2 [extraorganism] + L-Cysteine_C3H7NO2S [extraorganism] + 6 L-Glutamine_C5H10N2O3 [cytosol] + Glycine_C2H5NO2 [extraorganism] + 2 L-Threonine_C4H9NO3 [extraorganism] + 2 L-Serine_C3H7NO3 [extraorganism] <=> Glycine_C2H5NO2 [cytosol] + L-Cysteine_C3H7NO2S [cytosol] + 2 L-Serine_C3H7NO3 [cytosol] + L-Cysteine_C3H7NO2S [extraorganism] + 5 Glycine_C2H5NO2 [extraorganism] + 2 L-Threonine_C4H9NO3 [cytosol] + 6 L-Glutamine_C5H10N2O3 [extraorganism] + 2 D-Serine_C3H7NO3 [cytosol] + 2 L-Alanine_C3H7NO2 [cytosol] + 2 D-Alanine_C3H7NO2 [cytosol]. ISO_499, no gene assigned.
- 3 L-Cysteine_C3H7NO2S [cytosol] + 3 L-Serine_C3H7NO3 [cytosol] + 3 L-Alanine_C3H7NO2 [extraorganism] + 3 L-Cysteine_C3H7NO2S [extraorganism] + 12 Sodium_Na [extraorganism] + 3 L-Threonine_C4H9NO3 [extraorganism] + 3 L-Threonine_C4H9NO3 [cytosol] + 3 L-Serine_C3H7NO3 [extraorganism] + 3 L-Alanine_C3H7NO2 [cytosol] => 3 L-Serine_C3H7NO3 [cytosol] + 3 L-Cysteine_C3H7NO2S [cytosol] + 3 L-Alanine_C3H7NO2 [extraorganism] + 3 L-Cysteine_C3H7NO2S [extraorganism] + 12 Sodium_Na [cytosol] + 3 L-Threonine_C4H9NO3 [extraorganism] + 3 L-Threonine_C4H9NO3 [cytosol] + 3 L-Alanine_C3H7NO2 [cytosol] + 3 L-Serine_C3H7NO3 [extraorganism]. ISO_390, no gene assigned.
- L-Histidine_C6H9N3O2 [extraorganism] + L-Alanine_C3H7NO2 [extraorganism] + L-Asparagine_C4H8N2O3 [extraorganism] + L-Methionine_C5H11NO2S [extraorganism] + 10 Sodium_Na [extraorganism] + L-Proline_C5H9NO2 [extraorganism] + Glycine_C2H5NO2 [extraorganism] + L-Threonine_C4H9NO3 [extraorganism] + L-Glutamine_C5H10N2O3 [extraorganism] + L-Serine_C3H7NO3 [extraorganism] + L-Phenylalanine_C9H11NO2 [extraorganism] => Glycine_C2H5NO2 [cytosol] + L-Serine_C3H7NO3 [cytosol] + L-Glutamine_C5H10N2O3 [cytosol] + L-Histidine_C6H9N3O2 [cytosol] + 10 Sodium_Na [cytosol] + L-Asparagine_C4H8N2O3 [cytosol] + L-Methionine_C5H11NO2S [cytosol] + L-Threonine_C4H9NO3 [cytosol] + L-Alanine_C3H7NO2 [cytosol] + L-Phenylalanine_C9H11NO2 [cytosol] + L-Proline_C5H9NO2 [cytosol]. ISO_535, no gene assigned.
- L-Glutamine_C5H10N2O3 [cytosol] + ATP_C10H12N5O13P3 [cytosol] + heparan sulfate, precursor 15_C79H114N5O98S11X [GolgiApparatus] + 3'-Phosphoadenylyl sulfate_C10H11N5O13P2S [GolgiApparatus] + N2-Formyl-N1-(5-phospho-D-ribosyl)glycinamide_C8H13N2O9P [cytosol] + H2O_H2O [cytosol] => Phosphate_HO4P [cytosol] + H+_H [GolgiApparatus] + heparan sulfate proteoglycan_C79H113N5O101S12X [GolgiApparatus] + L-Glutamate_C5H8NO4 [cytosol] + ADP_C10H12N5O10P2 [cytosol] + Adenosine 3',5'-bisphosphate_C10H11N5O10P2 [GolgiApparatus] + 2-(Formamido)-N1-(5-phospho-D-ribosyl)acetamidine [cytosol] + H+_H [cytosol]. ISO_468 (EC 6.3.5.3, 2.8.2.23), no gene assigned.
- L-Glutamate_C5H8NO4 [cytosol] + L-Cystine_C6H12N2O4S2 [extraorganism] => L-Glutamate_C5H8NO4 [extraorganism] + L-Cystine_C6H12N2O4S2 [cytosol]. L-cystine/L-glutamate exchanger, no gene assigned.
- 3 H+_H [extraorganism] + 3 potassium_K [cytosol] + L-Aspartate_C4H6NO4 [extraorganism] + 9 Sodium_Na [extraorganism] + L-Glutamate_C5H8NO4 [extraorganism] + D-Aspartate_C4H6NO4 [extraorganism] => 3 potassium_K [extraorganism] + D-Aspartate_C4H6NO4 [cytosol] + 9 Sodium_Na [cytosol] + L-Glutamate_C5H8NO4 [cytosol] + L-Aspartate_C4H6NO4 [cytosol] + 3 H+_H [cytosol]. ISO_140, no gene assigned.
- 3-Sulfino-L-alanine [mitochondria] + 2 L-Glutamate_C5H8NO4 [cytosol] + L-Aspartate_C4H6NO4 [cytosol] + L-Aspartate_C4H6NO4 [mitochondria] + 2 H+_H [cytosol] <=> 3-Sulfino-L-alanine [cytosol] + 2 L-Glutamate_C5H8NO4 [mitochondria] + L-Aspartate_C4H6NO4 [cytosol] + L-Aspartate_C4H6NO4 [mitochondria] + 2 H+_H [mitochondria]. ISO_9, no gene assigned.
- L-Glutamate_C5H8NO4 [cytosol] + H+_H [cytosol] <=> L-Glutamate_C5H8NO4 [mitochondria] + H+_H [mitochondria]. L-glutamate reversible transport via proton symport, mitochondrial, no gene assigned.
- hexaglutamyl folate (THF)_C44H51N12O21 [cytosol] + 10-formyltetrahydrofolate-[Glu](6) [cytosol] + 5,6,7,8-Tetrahydrofolate [cytosol] + hexaglutamyl folate (THF)_C44H51N12O21 [mitochondria] + pentaglutamyl folate (DHF)_C39H43N11O18 [cytosol] + pentaglutamyl folate (THF)_C39H45N11O18 [cytosol] + 18 ATP_C10H12N5O13P3 [cytosol] + 7,8-Dihydrofolate [cytosol] + 10-formyltetrahydrofolate-[Glu](5) [cytosol] + 7,8-Dihydrofolate [mitochondria] + haxglutamyl folate (DHF)_C44H49N12O21 [cytosol] + 18 L-Glutamate_C5H8NO4 [cytosol] + haxglutamyl folate (DHF)_C44H49N12O21 [mitochondria] + 18 L-Glutamate_C5H8NO4 [mitochondria] + 10-formyltetrahydrofolate-[Glu](5) [mitochondria] + 18 ATP_C10H12N5O13P3 [mitochondria] + 10-formyltetrahydrofolate-[Glu](6) [mitochondria] + 5,6,7,8-Tetrahydrofolate [mitochondria] + 10-Formyltetrahydrofolate [mitochondria] + pentaglutamyl folate (DHF)_C39H43N11O18 [mitochondria] + pentaglutamyl folate (THF)_C39H45N11O18 [mitochondria] + 10-Formyltetrahydrofolate [cytosol] => hexaglutamyl folate (THF)_C44H51N12O21 [cytosol] + 10-formyltetrahydrofolate-[Glu](6) [cytosol] + hexaglutamyl folate (THF)_C44H51N12O21 [mitochondria] + heptaglutamyl folate (DHF)_C49H55N13O24 [mitochondria] + 18 Phosphate_HO4P [cytosol] + pentaglutamyl folate (DHF)_C39H43N11O18 [cytosol] + heptaglutamyl folate (THF)_C49H57N13O24 [mitochondria] + pentaglutamyl folate (THF)_C39H45N11O18 [cytosol] + 18 Phosphate_HO4P [mitochondria] + 18 ADP_C10H12N5O10P2 [mitochondria] + 10-formyltetrahydrofolate-[Glu](5) [cytosol] + haxglutamyl folate (DHF)_C44H49N12O21 [cytosol] + 10-formyltetrahydrofolate-[Glu](7) [cytosol] + 18 ADP_C10H12N5O10P2 [cytosol] + haxglutamyl folate (DHF)_C44H49N12O21 [mitochondria] + 10-formyltetrahydrofolate-[Glu](7) [mitochondria] + 10-formyltetrahydrofolate-[Glu](5) [mitochondria] + 10-formyltetrahydrofolate-[Glu](6) [mitochondria] + heptaglutamyl folate (DHF)_C49H55N13O24 [cytosol] + pentaglutamyl folate (DHF)_C39H43N11O18 [mitochondria] + heptaglutamyl folate (THF)_C49H57N13O24 [cytosol] + 18 H+_H [mitochondria] + 18 H+_H [cytosol] + pentaglutamyl folate (THF)_C39H45N11O18 [mitochondria]. ISO_625 (EC 6.3.2.17), no gene assigned.
- Phosphate_HO4P [mitochondria] + ADP_C10H12N5O10P2 [mitochondria] + 3 Hydrogen peroxide_H2O2 [peroxisome] + 2 Hydrogen peroxide_H2O2 [mitochondria] + Ethanol_C2H6O [peroxisome] + 4 H+_H [cytosol] => 4 H2O_H2O [peroxisome] + O2_O2 [peroxisome] + 3 H2O_H2O [mitochondria] + Acetaldehyde_C2H4O [peroxisome] + ATP_C10H12N5O13P3 [mitochondria] + O2_O2 [mitochondria] + 3 H+_H [mitochondria]. ISO_674 (EC 1.11.1.6, 3.6.3.14), no gene assigned.
- Bicarbonate_CHO3 [mitochondria] + Bicarbonate_CHO3 [cytosol] + ATP_C10H12N5O13P3 [cytosol] + Acetyl-CoA_C23H34N7O17P3S [mitochondria] + ATP_C10H12N5O13P3 [mitochondria] + Acetyl-CoA_C23H34N7O17P3S [cytosol] => Malonyl-CoA_C24H33N7O19P3S [mitochondria] + Phosphate_HO4P [cytosol] + Phosphate_HO4P [mitochondria] + ADP_C10H12N5O10P2 [mitochondria] + Malonyl-CoA_C24H33N7O19P3S [cytosol] + ADP_C10H12N5O10P2 [cytosol] + H+_H [cytosol] + H+_H [mitochondria]. ISO_295 (EC 6.4.1.2), no gene assigned.
- Phosphate_HO4P [mitochondria] + ADP_C10H12N5O10P2 [mitochondria] + 4 H+_H [cytosol] => H2O_H2O [mitochondria] + ATP_C10H12N5O13P3 [mitochondria] + 3 H+_H [mitochondria]. ATP synthase (four protons for one ATP) (EC 3.6.3.14), no gene assigned.
- Deoxyuridine_C9H12N2O5 [cytosol] + Deoxyuridine_C9H12N2O5 [mitochondria] + Thymidine_C10H14N2O5 [mitochondria] + 2 ATP_C10H12N5O13P3 [cytosol] + Thymidine_C10H14N2O5 [cytosol] + 2 ATP_C10H12N5O13P3 [mitochondria] => dTMP_C10H13N2O8P [mitochondria] + 2 ADP_C10H12N5O10P2 [mitochondria] + dUMP_C9H11N2O8P [cytosol] + 2 ADP_C10H12N5O10P2 [cytosol] + dTMP_C10H13N2O8P [cytosol] + dUMP_C9H11N2O8P [mitochondria] + 2 H+_H [cytosol] + 2 H+_H [mitochondria]. ISO_765 (EC 2.7.1.21), no gene assigned.
- O2_O2 [endoplasmicReticulum] + Melatonin_C13H16N2O2 [cytosol] + Estradiol_C18H24O2 [endoplasmicReticulum] + Nicotinamide adenine dinucleotide phosphate - reduced_C21H26N7O17P3 [endoplasmicReticulum] + O2_O2 [cytosol] + H+_H [endoplasmicReticulum] + H+_H [cytosol] + Nicotinamide adenine dinucleotide phosphate - reduced_C21H26N7O17P3 [cytosol] => 4,17 dihydroxy estradiol_C18H24O3 [endoplasmicReticulum] + 6-Hydroxymelatonin [cytosol] + H2O_H2O [endoplasmicReticulum] + Nicotinamide adenine dinucleotide phosphate_C21H25N7O17P3 [cytosol] + Nicotinamide adenine dinucleotide phosphate_C21H25N7O17P3 [endoplasmicReticulum] + H2O_H2O [cytosol]. ISO_573 (EC 1.14.14.1), no gene assigned.
- Phosphatidylcholine (homo sapiens)_C8H18NO4PFULLRCO2FULLR2CO2 [cytosol] + H2O_H2O [cytosol] + Phosphatidylcholine (homo sapiens)_C8H18NO4PFULLRCO2FULLR2CO2 [extraorganism] + H2O_H2O [extraorganism] => lysophosphatidylcholine (homo sapiens)_C8H19NO5PFULLRCO2 [extraorganism] + H+_H [extraorganism] + lysophosphatidylcholine (homo sapiens)_C8H19NO5PFULLRCO2 [cytosol] + R total 2 position_CO2FULLR2 [cytosol] + H+_H [cytosol] + R total 2 position_CO2FULLR2 [extraorganism]. ISO_898 (EC 3.1.1.4), no gene assigned.
- 6-Pyruvoyl-5,6,7,8-tetrahydropterin [cytosol] + 2 H+_H [nucleus] + 2 Nicotinamide adenine dinucleotide phosphate - reduced_C21H26N7O17P3 [nucleus] + 6-Pyruvoyl-5,6,7,8-tetrahydropterin [nucleus] + 2 H+_H [cytosol] + 2 Nicotinamide adenine dinucleotide phosphate - reduced_C21H26N7O17P3 [cytosol] => Tetrahydrobiopterin_C9H15N5O3 [cytosol] + 2 Nicotinamide adenine dinucleotide phosphate_C21H25N7O17P3 [nucleus] + Tetrahydrobiopterin_C9H15N5O3 [nucleus] + 2 Nicotinamide adenine dinucleotide phosphate_C21H25N7O17P3 [cytosol]. ISO_392 (EC 1.1.1.153), no gene assigned.
- Thiamin_C12H17N4OS [extraorganism] + H+_H [cytosol] <=> H+_H [extraorganism] + Thiamin_C12H17N4OS [cytosol]. Thiamine transport in via proton  antiport, no gene assigned.
- H+_H [extraorganism] + Sodium_Na [cytosol] <=> Sodium_Na [extraorganism] + H+_H [cytosol]. sodium proton antiporter (H:NA is 1:1), no gene assigned.
- Oxidized glutathione_C20H30N6O12S2 [cytosol] + Oxidized glutathione_C20H30N6O12S2 [mitochondria] + Nicotinamide adenine dinucleotide phosphate - reduced_C21H26N7O17P3 [mitochondria] + H+_H [mitochondria] + H+_H [cytosol] + Nicotinamide adenine dinucleotide phosphate - reduced_C21H26N7O17P3 [cytosol] => Nicotinamide adenine dinucleotide phosphate_C21H25N7O17P3 [cytosol] + 2 Reduced glutathione_C10H16N3O6S [cytosol] + 2 Reduced glutathione_C10H16N3O6S [mitochondria] + Nicotinamide adenine dinucleotide phosphate_C21H25N7O17P3 [mitochondria]. ISO_887 (EC 1.8.1.7), no gene assigned.
- Nicotinamide adenine dinucleotide phosphate_C21H25N7O17P3 [mitochondria] + H+_H [cytosol] + Nicotinamide adenine dinucleotide - reduced_C21H27N7O14P2 [mitochondria] <=> Nicotinamide adenine dinucleotide_C21H26N7O14P2 [mitochondria] + Nicotinamide adenine dinucleotide phosphate - reduced_C21H26N7O17P3 [mitochondria] + H+_H [mitochondria]. NAD(P) transhydrogenase (EC 1.6.1.1), no gene assigned.